GCA_000828055.2 (dienerlab/2026_strain_course): S-(6-hydroxy-4-methylhexan-4-yl)-L-cysteinylglycine degradation
Organism: an organism or community that the file does not name
7 reactions and 7 genes.

1. L-Cysteine hydrogen-sulfide-lyase (deaminating; pyruvate-forming), EC 4.4.1.13
   H2O + L-Cysteine → H+ + NH3 + Pyruvate + H2S  (cytosol)
   Genes: CP010523_2_1343 or CP010523_2_1351 or CP010523_2_2741 or CP010523_2_3973 or CP010523_2_4978 or CP010523_2_715
   KEGG R00782; MetaNetX MNXR96994

2. L-Cystine L-Cysteine-lyase (deaminating), EC 4.4.1.13
   H2O + L-Cystine ⇌ NH3 + Pyruvate + Thiocysteine  (cytosol)
   Genes: CP010523_2_1343 or CP010523_2_1351 or CP010523_2_2741 or CP010523_2_3973 or CP010523_2_4978 or CP010523_2_715
   KEGG R02408; MetaNetX MNXR96943

3. Cystathionine L-homocysteine-lyase (deaminating), EC 4.4.1.13
   H2O + Cystathionine → NH3 + Pyruvate + Homocysteine  (cytosol)
   Genes: CP010523_2_2741 or CP010523_2_4978 or CP010523_2_700 or CP010523_2_715

4. Selenocystathionine L-homocysteine-lyase (deaminating), EC 4.4.1.13
   H2O + Selenocystathionine → NH3 + Pyruvate + Selenohomocysteine  (cytosol)
   Genes: CP010523_2_2741 or CP010523_2_4978 or CP010523_2_700 or CP010523_2_715
   KEGG R04941; MetaNetX MNXR104316

5. S-Alkyl-L-cysteine alkylthiol-lyase (deaminating), EC 4.4.1.13
   H2O + H+ + S-Alkyl-L-cysteine → NH3 + Pyruvate + Alkyl thiol  (cytosol)
   Genes: CP010523_2_2741 or CP010523_2_4978 or CP010523_2_700 or CP010523_2_715
   KEGG R02953; MetaNetX MNXR107849

6. RS-CH2-CH(NH3+)COO- thiol-lyase (deaminating), EC 4.4.1.13
   H2O + H+ + S-Aryl-L-cysteine → NH3 + Pyruvate + RSH  (cytosol)
   Genes: CP010523_2_2741 or CP010523_2_4978 or CP010523_2_700 or CP010523_2_715
   KEGG R03528; MetaNetX MNXR108231

7. L-cystathionine L-homocysteine-lyase (deaminating; pyruvate-forming), EC 4.4.1.13
   H2O + (2R)-2-azaniumyl-4-{[(2R)-2-azaniumyl-2-carboxylatoethyl]sulfanyl}butanoate → NH3 + Pyruvate + Homocysteine  (cytosol)
   Genes: CP010523_2_2741 or CP010523_2_4978 or CP010523_2_700 or CP010523_2_715

Genes: CP010523_2_1343, CP010523_2_1351, CP010523_2_2741, CP010523_2_3973, CP010523_2_4978, CP010523_2_715, CP010523_2_700